Exchange/demand reactions in Homo sapiens (part 1 of 5)
Subsystem of ecModel_batch (SysBioChalmers/EnzymeConstrained_humanModels), a genome-scale metabolic model of Homo sapiens. It holds 1406 reactions and 9 genes.

reaction | equation | compartment | EC | gene rule | PMID
Serpin Peptidase Inhibitor, Clade A (Alpha-1 Antiproteinase, Antitrypsin), Member 1 Protein Assembly | 26 alanine + 7 arginine + 19 asparagine + 24 aspartate + 1672 ATP + 3 cysteine + 32 glutamate + 18 glutamine + 24 glycine + 1672 H2O + 13 histidine + 20 isoleucine + 51 leucine + 34 lysine + 10 methionine + 27 phenylalanine + 19 proline + 25 serine + 30 threonine + 3 tryptophan + 6 tyrosine + 27 valine -> 1254 ADP + 418 AMP + antitrypsin + 1254 Pi + 418 PPi | cytosol | - | SERPINA1 | -
NADH Dehydrogenase (Ubiquinone) 1, AlphaBeta Subcomplex, 1 Protein Assembly | 11 alanine + 9 arginine + asparagine + 8 aspartate + 496 ATP + 2 cysteine + 5 glutamate + 7 glutamine + 6 glycine + 496 H2O + histidine + 4 isoleucine + 20 leucine + 4 lysine + 5 methionine + 3 phenylalanine + 9 proline + 8 serine + 6 threonine + 4 tyrosine + 11 valine -> 372 ADP + 124 AMP + apo-[ACP] + 372 Pi + 124 PPi | cytosol | - | NDUFAB1 | -
Acp Protein Assembly | 3 alanine + arginine + asparagine + 13 aspartate + 348 ATP + cysteine + 9 glutamate + 3 glutamine + 3 glycine + 348 H2O + histidine + 8 isoleucine + 10 leucine + 7 lysine + 5 methionine + 3 phenylalanine + 5 proline + 3 serine + threonine + 4 tyrosine + 6 valine -> 261 ADP + 87 AMP + mitoApo-[ACP] + 261 Pi + 87 PPi | mitochondria | - | NDUFAB1 | -
Apo-Cib Protein Assembly | 5 alanine + 4 arginine + asparagine + 4 aspartate + 332 ATP + 8 glutamate + 3 glutamine + 3 glycine + 332 H2O + 4 isoleucine + 12 leucine + 9 lysine + 2 methionine + 4 phenylalanine + 4 proline + 9 serine + 3 threonine + tryptophan + 7 valine -> 249 ADP + 83 AMP + apoC1 + 249 Pi + 83 PPi | cytosol | - | APOC1 | -
Adf Protein Assembly | 8 alanine + 3 asparagine + 7 aspartate + 420 ATP + 5 cysteine + 10 glutamate + 5 glutamine + 5 glycine + 420 H2O + histidine + 4 isoleucine + 6 leucine + 12 lysine + 3 methionine + 9 phenylalanine + 3 proline + 7 serine + 4 threonine + tryptophan + tyrosine + 11 valine -> 315 ADP + 105 AMP + 315 Pi + 105 PPi + thioredoxin | cytosol | 3.1.1.13 | TXN | -
Mtrx Protein Assembly | 11 alanine + 9 arginine + 4 asparagine + 12 aspartate + 664 ATP + 3 cysteine + 6 glutamate + 10 glutamine + 10 glycine + 664 H2O + 3 histidine + 9 isoleucine + 15 leucine + 11 lysine + 4 methionine + 6 phenylalanine + 12 proline + 8 serine + 12 threonine + 2 tryptophan + 2 tyrosine + 17 valine -> 498 ADP + 166 AMP + 498 Pi + 166 PPi + thioredoxin | cytosol | 3.1.1.13 | TXN2 | -
Albumin Protein Assembly | 63 alanine + 27 arginine + 17 asparagine + 36 aspartate + 2436 ATP + 35 cysteine + 62 glutamate + 20 glutamine + 13 glycine + 2436 H2O + 16 histidine + 9 isoleucine + 64 leucine + 60 lysine + 7 methionine + 35 phenylalanine + 24 proline + 28 serine + 29 threonine + 2 tryptophan + 19 tyrosine + 43 valine -> 1827 ADP + 609 AMP + 1827 Pi + 609 PPi + albumin | cytosol | - | ALB | -
HMR_9047 | H2O [extracellular] -> H2O [boundary] | several | - | - | -
HMR_9048 | O2 [extracellular] -> O2 [boundary] | several | - | - | -
HMR_9058 | CO2 [extracellular] -> CO2 [boundary] | several | - | - | -
HMR_9072 | Pi [extracellular] -> Pi [boundary] | several | - | - | -
HMR_9073 | NH3 [extracellular] -> NH3 [boundary] | several | - | - | -
HMR_9077 | Na+ [extracellular] -> Na+ [boundary] | several | - | - | -
HMR_9079 | H+ [extracellular] -> H+ [boundary] | several | - | - | -
HMR_9081 | K+ [extracellular] -> K+ [boundary] | several | - | - | -
HMR_9255 | ADP [extracellular] -> ADP [boundary] | several | - | - | -
HMR_9262 | AMP [extracellular] -> AMP [boundary] | several | - | - | -
HMR_9287 | CMP [extracellular] -> CMP [boundary] | several | - | - | -
HMR_9340 | GDP [extracellular] -> GDP [boundary] | several | - | - | -
HMR_9352 | GTP [extracellular] -> GTP [boundary] | several | - | - | -
HMR_9354 | H2O2 [extracellular] -> H2O2 [boundary] | several | - | - | -
HMR_9435 | UDP [extracellular] -> UDP [boundary] | several | - | - | -
Demand for Asn-X-Ser/Thr, Lysosomal | L-asparagine [lysosome] -> L-asparagine [boundary] | several | - | - | - Closed in the default model.
Demand for Alpha-Tocotrienol | alpha-tocotrienol [cytosol] -> alpha-tocotrienol [boundary] | several | - | - | - Closed in the default model.
(reversible) | alpha-tocotrienol [boundary] -> alpha-tocotrienol [extracellular] | several | - | - | -
HMR_9152 | alpha-tocotrienol [extracellular] -> alpha-tocotrienol [boundary] | several | - | - | -
Demand for dATP | dATP [mitochondria] -> dATP [boundary] | several | - | - | - Closed in the default model.
Demand for dATP, Nuclear | dATP [nucleus] -> dATP [boundary] | several | - | - | - Closed in the default model.
Demand for dCTP | dCTP [mitochondria] -> dCTP [boundary] | several | - | - | - Closed in the default model.
Demand for dCTP, Nuclear | dCTP [nucleus] -> dCTP [boundary] | several | - | - | - Closed in the default model.
Demand for  Deacylated-(Phosphoethanolaminyl-Dimannosyl),(Phosphoethanolaminyl)-Mannosyl-Glucosaminyl-Acylphosphatidylinositol,  Endoplasmatic Reticulum | dem2emgacpail [endoplasmic reticulum] -> dem2emgacpail [boundary] | several | - | - | - Closed in the default model.
Demand for  Deacylated-Glycophosphatidylinositol (Gpi)-Anchored Protein,  Endoplasmatic Reticulum | dgpi [endoplasmic reticulum] -> dgpi [boundary] | several | - | - | - Closed in the default model.
Demand for dGTP, Mitochondrial | dGTP [mitochondria] -> dGTP [boundary] | several | - | - | - Closed in the default model.
Exchange of dGTP (reversible) | dGTP [boundary] -> dGTP [extracellular] | several | - | - | -
Exchange of dGTP | dGTP [extracellular] -> dGTP [boundary] | several | - | - | -
Demand for dGTP, Nuclear | dGTP [nucleus] -> dGTP [boundary] | several | - | - | - Closed in the default model.
Demand for dTTP | dTTP [mitochondria] -> dTTP [boundary] | several | - | - | - Closed in the default model.
Exchange of dTTP (reversible) | dTTP [boundary] -> dTTP [extracellular] | several | - | - | -
Exchange of dTTP | dTTP [extracellular] -> dTTP [boundary] | several | - | - | -
Demand for dTTP, Nuclear | dTTP [nucleus] -> dTTP [boundary] | several | - | - | - Closed in the default model.
Demand for Ethanolamine Phosphate | ethanolamine-phosphate [endoplasmic reticulum] -> ethanolamine-phosphate [boundary] | several | - | - | - Closed in the default model.
Demand for  Glycophosphatidylinositol (Gpi) Signal Sequence (C-Terminal Peptide),  Endoplasmatic Reticulum | gpi [endoplasmic reticulum] -> gpi [boundary] | several | - | - | - Closed in the default model.
Demand for  Phosphoethanolaminyl-Trimannosyl-Glucosaminyl-Acylphosphatidylinositol (H6),  Endoplasmatic Reticulum | m3gacpail [endoplasmic reticulum] -> m3gacpail [boundary] | several | - | - | - Closed in the default model.
Demand for  ({[(mannosyl),(phosphoethanolaminyl)]-dimannosyl},{phosphoethanolaminyl})-mannosyl-glucosaminyl-acylphosphatidylinositol-Protein (M4B),  Endoplasmatic Reticulum | mem2emgacpail [endoplasmic reticulum] -> mem2emgacpail [boundary] | several | - | - | - Closed in the default model.
Demand for Ser/Thr, Lysosomal | Protein-Linked Serine Or Threonine Residue (O-Glycosylation Site) [lysosome] -> Protein-Linked Serine Or Threonine Residue (O-Glycosylation Site) [boundary] | several | - | - | - Closed in the default model.
Demand for Ser-Gly/Ala-X-Gly, Lysosomal | L-serine [lysosome] -> L-serine [boundary] | several | - | - | - Closed in the default model.
Demand for  Spermine,  Cytosolic | spermine [cytosol] -> spermine [boundary] | several | - | - | - Closed in the default model.
Demand for  T-Antigen (Core 1),  Golgi Apparatus | T-antigen [Golgi apparatus] -> T-antigen [boundary] | several | - | - | - Closed in the default model.
Demand for Gamma-Tocopherol | gamma-tocopherol [cytosol] -> gamma-tocopherol [boundary] | several | - | - | - Closed in the default model.
(reversible) | gamma-tocopherol [boundary] -> gamma-tocopherol [extracellular] | several | - | - | -
HMR_9153 | gamma-tocopherol [extracellular] -> gamma-tocopherol [boundary] | several | - | - | -
Exchange of ATP | ATP [extracellular] -> ATP [boundary] | several | - | - | -
Citrulline Sink | citrulline [cytosol] -> citrulline [boundary] | several | - | - | - Closed in the default model.
(reversible) | citrulline [boundary] -> citrulline [extracellular] | several | - | - | -
HMR_9201 | citrulline [extracellular] -> citrulline [boundary] | several | - | - | -
Glycophosphatidylinositol (Gpi)-Anchored Protein Precursor Sink | glycophosphatidylinositol-(GPI)-anchored-protein-precursor [endoplasmic reticulum] -> glycophosphatidylinositol-(GPI)-anchored-protein-precursor [boundary] | several | - | - | - Closed in the default model.
(reversible) | glycophosphatidylinositol-(GPI)-anchored-protein-precursor [boundary] -> glycophosphatidylinositol-(GPI)-anchored-protein-precursor [extracellular] | several | - | - | -
HMR_9204 | glycophosphatidylinositol-(GPI)-anchored-protein-precursor [extracellular] -> glycophosphatidylinositol-(GPI)-anchored-protein-precursor [boundary] | several | - | - | -
Exchange of Flavin Adenine Dinucleotide Oxidized | FAD [extracellular] -> FAD [boundary] | several | - | - | -
Exchange of Coenzyme A | CoA [extracellular] -> CoA [boundary] | several | - | - | -
Demand for Taurine | taurine [cytosol] -> taurine [boundary] | several | - | - | - Closed in the default model.
(reversible) | taurine [boundary] -> taurine [extracellular] | several | - | - | -
HMR_9418 | taurine [extracellular] -> taurine [boundary] | several | - | - | -
Demand for Phosphatidylethanolamine, Endoplasmatic Reticulum | PE-LD pool [endoplasmic reticulum] -> PE-LD pool [boundary] | several | - | - | - Closed in the default model.
Exchange of Phosphatidylethanolamine (reversible) | PE-LD pool [boundary] -> PE-LD pool [extracellular] | several | - | - | -
Exchange of Phosphatidylethanolamine | PE-LD pool [extracellular] -> PE-LD pool [boundary] | several | - | - | -
Demand for Palmitoyl Coenzyme A | palmitoyl-CoA [endoplasmic reticulum] -> palmitoyl-CoA [boundary] | several | - | - | - Closed in the default model.
Sink for 5(S)-HPETE | 5(S)-HPETE [cytosol] -> 5(S)-HPETE [boundary] | several | - | - | - Closed in the default model.
Demand for Trans-4-Hydroxy-L-Proline | trans-4-hydroxy-L-proline [mitochondria] -> trans-4-hydroxy-L-proline [boundary] | several | - | - | - Closed in the default model.
Exchange of Hydroxy Proline (reversible) | trans-4-hydroxy-L-proline [boundary] -> trans-4-hydroxy-L-proline [extracellular] | several | - | - | -
Exchange of Hydroxy Proline | trans-4-hydroxy-L-proline [extracellular] -> trans-4-hydroxy-L-proline [boundary] | several | - | - | -
Demand for L-Cystine | cystine [cytosol] -> cystine [boundary] | several | - | - | - Closed in the default model.
(reversible) | cystine [boundary] -> cystine [extracellular] | several | - | - | -
HMR_9363 | cystine [extracellular] -> cystine [boundary] | several | - | - | -
Demand for Anthranilate | anthranilate [cytosol] -> anthranilate [boundary] | several | - | - | - Closed in the default model.
Demand for Folic Aicd | folate [cytosol] -> folate [boundary] | several | - | - | - Closed in the default model.
(reversible) | folate [boundary] -> folate [extracellular] | several | - | - | -
HMR_9146 | folate [extracellular] -> folate [boundary] | several | - | - | -
Demand for Nicotinamide | nicotinamide [cytosol] -> nicotinamide [boundary] | several | - | - | - Closed in the default model.
Demand for (R)-Pantothenate | pantothenate [cytosol] -> pantothenate [boundary] | several | - | - | - Closed in the default model.
(reversible) | pantothenate [boundary] -> pantothenate [extracellular] | several | - | - | -
HMR_9145 | pantothenate [extracellular] -> pantothenate [boundary] | several | - | - | -
Exchange of S-Adenosyl-L-Homocysteine | SAH [extracellular] -> SAH [boundary] | several | - | - | -
Demand for  Ascorbic Acid | ascorbate [cytosol] -> ascorbate [boundary] | several | - | - | - Closed in the default model.
(reversible) | ascorbate [boundary] -> ascorbate [extracellular] | several | - | - | -
HMR_9158 | ascorbate [extracellular] -> ascorbate [boundary] | several | - | - | -
Exchange of S-Adenosyl-L-Methionine | SAM [extracellular] -> SAM [boundary] | several | - | - | -
Demand for Potassium | K+ [cytosol] -> K+ [boundary] | several | - | - | - Closed in the default model.
Demand for ITP, Nuclear | ITP [nucleus] -> ITP [boundary] | several | - | - | - Closed in the default model.
(reversible) | ITP [boundary] -> ITP [extracellular] | several | - | - | -
HMR_9155 | ITP [extracellular] -> ITP [boundary] | several | - | - | -
Demand for Phosphatidylethanolamine | PE-LD pool [cytosol] -> PE-LD pool [boundary] | several | - | - | - Closed in the default model.
Demand for Adenosine-5'-Diphosphate-D-Ribose 2-Phosphate | ADP-ribose-2-phosphate [cytosol] -> ADP-ribose-2-phosphate [boundary] | several | - | - | - Closed in the default model.
Demand for 2-Oxoglutarate | AKG [cytosol] -> AKG [boundary] | several | - | - | - Closed in the default model.
(reversible) | AKG [boundary] -> AKG [extracellular] | several | - | - | -
HMR_9259 | AKG [extracellular] -> AKG [boundary] | several | - | - | -
Demand for Formate | formate [cytosol] -> formate [boundary] | several | - | - | - Closed in the default model.
(reversible) | formate [boundary] -> formate [extracellular] | several | - | - | -
HMR_9318 | formate [extracellular] -> formate [boundary] | several | - | - | -
Demand for 1D-Myo-Inositol 1,3,4,5-Tetrakisphosphate | 1D-myo-inositol-1,3,4,5-tetrakisphosphate [cytosol] -> 1D-myo-inositol-1,3,4,5-tetrakisphosphate [boundary] | several | - | - | - Closed in the default model.
Demand for 1D-Myo-Inositol 1,3,4-Trisphosphate | 1D-myo-inositol-1,3,4-trisphosphate [cytosol] -> 1D-myo-inositol-1,3,4-trisphosphate [boundary] | several | - | - | - Closed in the default model.
Demand for 1D-Myo-Inositol 1,4,5-Trisphosphate | D-myo-inositol-1,4,5-trisphosphate [cytosol] -> D-myo-inositol-1,4,5-trisphosphate [boundary] | several | - | - | - Closed in the default model.
Demand for (1R,2R,3R,4R,5R,6S)-2,3,5,6-Tetrahydroxy-4-(Phosphonatooxy)Cyclohexyl Phosphate | 1D-myo-inositol-1,4-bisphosphate [cytosol] -> 1D-myo-inositol-1,4-bisphosphate [boundary] | several | - | - | - Closed in the default model.
Demand for Phosphatidylcholine | PC-LD pool [cytosol] -> PC-LD pool [boundary] | several | - | - | - Closed in the default model.
Exchange of Phosphatidylcholine (Homo Sapiens)  (reversible) | PC-LD pool [boundary] -> PC-LD pool [extracellular] | several | - | - | -
Exchange of Phosphatidylcholine (Homo Sapiens) | PC-LD pool [extracellular] -> PC-LD pool [boundary] | several | - | - | -
Demand for N-Acetylmethionine | N-acetylmethionine [cytosol] -> N-acetylmethionine [boundary] | several | - | - | - Closed in the default model.
Exchange of N-Acetylmethionine (reversible) | N-acetylmethionine [boundary] -> N-acetylmethionine [extracellular] | several | - | - | -
Exchange of N-Acetylmethionine | N-acetylmethionine [extracellular] -> N-acetylmethionine [boundary] | several | - | - | -
sink_11_cis_retfa[c] | fatty acid-retinol pool [cytosol] -> fatty acid-retinol pool [boundary] | several | - | - | - Closed in the default model.
Sink for Chenodeoxycholate | Chenodeoxycholate [cytosol] -> Chenodeoxycholate [boundary] | several | - | - | - Closed in the default model.
Exchange of Chenodeoxycholate  (reversible) | Chenodeoxycholate [boundary] -> Chenodeoxycholate [extracellular] | several | - | - | -
Exchange of Chenodeoxycholate | Chenodeoxycholate [extracellular] -> Chenodeoxycholate [boundary] | several | - | - | -
Sink for Lithocholate | lithocholate [cytosol] -> lithocholate [boundary] | several | - | - | - Closed in the default model.
Exchange of Lithocholate  (reversible) | lithocholate [boundary] -> lithocholate [extracellular] | several | - | - | -
Exchange of Lithocholate | lithocholate [extracellular] -> lithocholate [boundary] | several | - | - | -
Sink for Glycolithocholate | glycolithocholate [cytosol] -> glycolithocholate [boundary] | several | - | - | - Closed in the default model.
Sink for Ursodeoxycholate | ursodeoxycholate [cytosol] -> ursodeoxycholate [boundary] | several | - | - | - Closed in the default model.
Ursodeoxycholic acid exchange (reversible) | ursodeoxycholate [boundary] -> ursodeoxycholate [extracellular] | several | - | - | -
Ursodeoxycholic acid exchange | ursodeoxycholate [extracellular] -> ursodeoxycholate [boundary] | several | - | - | -
Sink for Tauroursodeoxycholate | tauroursodeoxycholate [cytosol] -> tauroursodeoxycholate [boundary] | several | - | - | - Closed in the default model.
Exchange of Tauroursodeoxycholate  (reversible) | tauroursodeoxycholate [boundary] -> tauroursodeoxycholate [extracellular] | several | - | - | -
Exchange of Tauroursodeoxycholate | tauroursodeoxycholate [extracellular] -> tauroursodeoxycholate [boundary] | several | - | - | -
Sink for Glycoursodeoxycholate | glycoursodeoxycholate [cytosol] -> glycoursodeoxycholate [boundary] | several | - | - | - Closed in the default model.
Exchange of Glycoursodeoxycholate  (reversible) | glycoursodeoxycholate [boundary] -> glycoursodeoxycholate [extracellular] | several | - | - | -
Exchange of Glycoursodeoxycholate | glycoursodeoxycholate [extracellular] -> glycoursodeoxycholate [boundary] | several | - | - | -
Sink for Sulfoglycolithocholate | sulfoglycolithocholate [cytosol] -> sulfoglycolithocholate [boundary] | several | - | - | - Closed in the default model.
Exchange of Sulfoglycolithocholate  (reversible) | sulfoglycolithocholate [boundary] -> sulfoglycolithocholate [extracellular] | several | - | - | -
Exchange of Sulfoglycolithocholate | sulfoglycolithocholate [extracellular] -> sulfoglycolithocholate [boundary] | several | - | - | -
Sink for Sulfotaurolithocholate | sulfotaurolithocholate [cytosol] -> sulfotaurolithocholate [boundary] | several | - | - | - Closed in the default model.
Exchange of 2-[ (4R)-4-[ (1S, 2S, 5R, 7R, 10R, 11S, 14R, 15R)-2, 15-Dimethyl-5- (Sulfonatooxy)Tetracyclo[8.7.0.0^{2, 7}.0^{11, 15}]Heptadecan-14-Yl]Pentanamido]Ethane-1-Sulfonate  (reversible) | sulfotaurolithocholate [boundary] -> sulfotaurolithocholate [extracellular] | several | - | - | -
Exchange of 2-[ (4R)-4-[ (1S, 2S, 5R, 7R, 10R, 11S, 14R, 15R)-2, 15-Dimethyl-5- (Sulfonatooxy)Tetracyclo[8.7.0.0^{2, 7}.0^{11, 15}]Heptadecan-14-Yl]Pentanamido]Ethane-1-Sulfonate | sulfotaurolithocholate [extracellular] -> sulfotaurolithocholate [boundary] | several | - | - | -
Sink for Sulfochenodeoxycholate | sulfochenodeoxycholate [cytosol] -> sulfochenodeoxycholate [boundary] | several | - | - | - Closed in the default model.
Chenodeoxycholic acid 3-sulfate exchange (reversible) | sulfochenodeoxycholate [boundary] -> sulfochenodeoxycholate [extracellular] | several | - | - | -
Chenodeoxycholic acid 3-sulfate exchange | sulfochenodeoxycholate [extracellular] -> sulfochenodeoxycholate [boundary] | several | - | - | -
Sink for Tyr-194 Of Apo-Glycogenin Protein (Primer For Glycogen Synthesis) | Tyr-194 Of Apo-Glycogenin Protein (Primer For Glycogen Synthesis) [cytosol] -> Tyr-194 Of Apo-Glycogenin Protein (Primer For Glycogen Synthesis) [boundary] | several | - | - | - Closed in the default model.
sink_avite1[c] | alpha-tocopherol [cytosol] -> alpha-tocopherol [boundary] | several | - | - | - Closed in the default model.
(reversible) | alpha-tocopherol [boundary] -> alpha-tocopherol [extracellular] | several | - | - | -
HMR_9151 | alpha-tocopherol [extracellular] -> alpha-tocopherol [boundary] | several | - | - | -
sink_btn[c] | biotin [cytosol] -> biotin [boundary] | several | - | - | - Closed in the default model.
(reversible) | biotin [boundary] -> biotin [extracellular] | several | - | - | -
HMR_9109 | biotin [extracellular] -> biotin [boundary] | several | - | - | -
sink_c226coa[c] | (4Z,7Z,10Z,13Z,16Z,19Z)-docosahexaenoyl-CoA [cytosol] -> (4Z,7Z,10Z,13Z,16Z,19Z)-docosahexaenoyl-CoA [boundary] | several | - | - | - Closed in the default model.
sink_chol[c] | choline [cytosol] -> choline [boundary] | several | - | - | - Closed in the default model.
(reversible) | choline [boundary] -> choline [extracellular] | several | - | - | -
HMR_9083 | choline [extracellular] -> choline [boundary] | several | - | - | -
Sink for Cholate | cholate [cytosol] -> cholate [boundary] | several | - | - | - Closed in the default model.
(reversible) | cholate [boundary] -> cholate [extracellular] | several | - | - | -
HMR_9280 | cholate [extracellular] -> cholate [boundary] | several | - | - | -
sink_coa[c] | CoA [cytosol] -> CoA [boundary] | several | - | - | - Closed in the default model.
Sink for Cervonic Acid, C22:6 N-3 | DHA [cytosol] -> DHA [boundary] | several | - | - | - Closed in the default model.
Exchange of Nc22:6  (reversible) | DHA [boundary] -> DHA [extracellular] | several | - | - | -
Exchange of Nc22:6 | DHA [extracellular] -> DHA [boundary] | several | - | - | -
Sink for Glycochenodeoxycholate | glycochenodeoxycholate [cytosol] -> glycochenodeoxycholate [boundary] | several | - | - | - Closed in the default model.
(reversible) | glycochenodeoxycholate [boundary] -> glycochenodeoxycholate [extracellular] | several | - | - | -
HMR_9283 | glycochenodeoxycholate [extracellular] -> glycochenodeoxycholate [boundary] | several | - | - | -
sink_doco13ecoa[c] | 13-Docosenoyl Coenzyme A [cytosol] -> 13-Docosenoyl Coenzyme A [boundary] | several | - | - | - Closed in the default model.
sink_fad[c] | FAD [cytosol] -> FAD [boundary] | several | - | - | - Closed in the default model.
Sink for Glycocholate | glycocholate [cytosol] -> glycocholate [boundary] | several | - | - | - Closed in the default model.
(reversible) | glycocholate [boundary] -> glycocholate [extracellular] | several | - | - | -
HMR_9281 | glycocholate [extracellular] -> glycocholate [boundary] | several | - | - | -
sink_glygn2[c] | glycogenin G4G7 [cytosol] -> glycogenin G4G7 [boundary] | several | - | - | - Closed in the default model.
Exchange of Glycogen, Structure 2 (Glycogenin-1, 6-{7[1, 4-Glc], 4[1, 4-Glc]})  (reversible) | glycogenin G4G7 [boundary] -> glycogenin G4G7 [extracellular] | several | - | - | -
Exchange of Glycogen, Structure 2 (Glycogenin-1, 6-{7[1, 4-Glc], 4[1, 4-Glc]}) | glycogenin G4G7 [extracellular] -> glycogenin G4G7 [boundary] | several | - | - | -
sink_hdca[c] | palmitate [cytosol] -> palmitate [boundary] | several | - | - | - Closed in the default model.
Exchange of Hexadecanoate (N-C16:0)  (reversible) | palmitate [boundary] -> palmitate [extracellular] | several | - | - | -
Exchange of Hexadecanoate (N-C16:0) | palmitate [extracellular] -> palmitate [boundary] | several | - | - | -
sink_lnlc[c] | linoleate [cytosol] -> linoleate [boundary] | several | - | - | - Closed in the default model.
(reversible) | linoleate [boundary] -> linoleate [extracellular] | several | - | - | -
HMR_9035 | linoleate [extracellular] -> linoleate [boundary] | several | - | - | -
sink_lnlccoa[c] | linoleoyl-CoA [cytosol] -> linoleoyl-CoA [boundary] | several | - | - | - Closed in the default model.
sink_lnlncacoa[c] | linolenoyl-CoA [cytosol] -> linolenoyl-CoA [boundary] | several | - | - | - Closed in the default model.
sink_lnlncgcoa[c] | gamma-linolenoyl-CoA [cytosol] -> gamma-linolenoyl-CoA [boundary] | several | - | - | - Closed in the default model.
sink_nad[c] | NAD+ [cytosol] -> NAD+ [boundary] | several | - | - | - Closed in the default model.
sink_nadp[c] | NADP+ [cytosol] -> NADP+ [boundary] | several | - | - | - Closed in the default model.
sink_odecoa[c] | oleoyl-CoA [cytosol] -> oleoyl-CoA [boundary] | several | - | - | - Closed in the default model.
sink_pmtcoa[c] | palmitoyl-CoA [cytosol] -> palmitoyl-CoA [boundary] | several | - | - | - Closed in the default model.
sink_pydam[c] | pyridoxamine [cytosol] -> pyridoxamine [boundary] | several | - | - | - Closed in the default model.
(reversible) | pyridoxamine [boundary] -> pyridoxamine [extracellular] | several | - | - | -
HMR_9399 | pyridoxamine [extracellular] -> pyridoxamine [boundary] | several | - | - | -
sink_pydx[c] | pyridoxal [cytosol] -> pyridoxal [boundary] | several | - | - | - Closed in the default model.
sink_pydxn[c] | pyridoxine [cytosol] -> pyridoxine [boundary] | several | - | - | - Closed in the default model.
sink_retfa[c] | Fatty Acid Retinol [cytosol] -> Fatty Acid Retinol [boundary] | several | - | - | - Closed in the default model.
sink_retinol[c] | retinol [cytosol] -> retinol [boundary] | several | - | - | - Closed in the default model.
sink_stcoa[c] | stearoyl-CoA [cytosol] -> stearoyl-CoA [boundary] | several | - | - | - Closed in the default model.
Sink for Taurocholate | taurocholate [cytosol] -> taurocholate [boundary] | several | - | - | - Closed in the default model.
(reversible) | taurocholate [boundary] -> taurocholate [extracellular] | several | - | - | -
HMR_9282 | taurocholate [extracellular] -> taurocholate [boundary] | several | - | - | -
Sink for Taurochenodeoxycholate | taurochenodeoxycholate [cytosol] -> taurochenodeoxycholate [boundary] | several | - | - | - Closed in the default model.
(reversible) | taurochenodeoxycholate [boundary] -> taurochenodeoxycholate [extracellular] | several | - | - | -
HMR_9284 | taurochenodeoxycholate [extracellular] -> taurochenodeoxycholate [boundary] | several | - | - | -
Sink for Taurodeoxycholic Acid | taurodeoxycholate [cytosol] -> taurodeoxycholate [boundary] | several | - | - | - Closed in the default model.
Exchange of Taurodeoxycholic Acid (reversible) | taurodeoxycholate [boundary] -> taurodeoxycholate [extracellular] | several | - | - | -
Exchange of Taurodeoxycholic Acid | taurodeoxycholate [extracellular] -> taurodeoxycholate [boundary] | several | - | - | -
sink_thf[c] | THF [cytosol] -> THF [boundary] | several | - | - | - Closed in the default model.
(reversible) | THF [boundary] -> THF [extracellular] | several | - | - | -
HMR_9421 | THF [extracellular] -> THF [boundary] | several | - | - | -
sink_thmpp[c] | thiamin-PP [cytosol] -> thiamin-PP [boundary] | several | - | - | - Closed in the default model.
sink_thmtp[c] | thiamin-PPP [cytosol] -> thiamin-PPP [boundary] | several | - | - | - Closed in the default model.
(reversible) | thiamin-PPP [boundary] -> thiamin-PPP [extracellular] | several | - | - | -
HMR_9106 | thiamin-PPP [extracellular] -> thiamin-PPP [boundary] | several | - | - | -
sink_tmndnc[c] | EPA [cytosol] -> EPA [boundary] | several | - | - | - Closed in the default model.
Exchange of Timnodonic Acid  (reversible) | EPA [boundary] -> EPA [extracellular] | several | - | - | -
Exchange of Timnodonic Acid | EPA [extracellular] -> EPA [boundary] | several | - | - | -
sink_tmndnccoa[c] | (5Z,8Z,11Z,14Z,17Z)-eicosapentaenoyl-CoA [cytosol] -> (5Z,8Z,11Z,14Z,17Z)-eicosapentaenoyl-CoA [boundary] | several | - | - | - Closed in the default model.
sink_vitd3[c] | vitamin D3 [cytosol] -> vitamin D3 [boundary] | several | - | - | - Closed in the default model.
Sink for 3Alpha, 7Alpha-Dihydroxy-5Beta-Cholestanate | 3alpha,7alpha-dihydroxy-5beta-cholestanate [cytosol] -> 3alpha,7alpha-dihydroxy-5beta-cholestanate [boundary] | several | - | - | - Closed in the default model.
Exchange of 3Alpha, 7Alpha-Dihydroxy-5Beta-Cholestanate (reversible) | 3alpha,7alpha-dihydroxy-5beta-cholestanate [boundary] -> 3alpha,7alpha-dihydroxy-5beta-cholestanate [extracellular] | several | - | - | -
Exchange of 3Alpha, 7Alpha-Dihydroxy-5Beta-Cholestanate | 3alpha,7alpha-dihydroxy-5beta-cholestanate [extracellular] -> 3alpha,7alpha-dihydroxy-5beta-cholestanate [boundary] | several | - | - | -
Sink for 3Alpha, 7Alpha, 12Alpha-Trihydroxy-5Beta-Cholestanoate | 3alpha,7alpha,12alpha-trihydroxy-5beta-cholestanate [cytosol] -> 3alpha,7alpha,12alpha-trihydroxy-5beta-cholestanate [boundary] | several | - | - | - Closed in the default model.
Exchange of 3Alpha, 7Alpha, 12Alpha-Trihydroxy-5Beta-Cholestanoate (reversible) | 3alpha,7alpha,12alpha-trihydroxy-5beta-cholestanate [boundary] -> 3alpha,7alpha,12alpha-trihydroxy-5beta-cholestanate [extracellular] | several | - | - | -
Exchange of 3Alpha, 7Alpha, 12Alpha-Trihydroxy-5Beta-Cholestanoate | 3alpha,7alpha,12alpha-trihydroxy-5beta-cholestanate [extracellular] -> 3alpha,7alpha,12alpha-trihydroxy-5beta-cholestanate [boundary] | several | - | - | -
Sink for 5Beta-Cholestane-3Alpha, 7Alpha, 26-Triol | 5beta-cholestane-3alpha,7alpha,26-triol [cytosol] -> 5beta-cholestane-3alpha,7alpha,26-triol [boundary] | several | - | - | - Closed in the default model.
Exchange of 5Beta-Cholestane-3Alpha, 7Alpha, 26-Triol (reversible) | 5beta-cholestane-3alpha,7alpha,26-triol [boundary] -> 5beta-cholestane-3alpha,7alpha,26-triol [extracellular] | several | - | - | -
Exchange of 5Beta-Cholestane-3Alpha, 7Alpha, 26-Triol | 5beta-cholestane-3alpha,7alpha,26-triol [extracellular] -> 5beta-cholestane-3alpha,7alpha,26-triol [boundary] | several | - | - | -
Sink for 7Alpha-Hydroxycholest-4-En-3-One | 7alpha-hydroxycholest-4-en-3-one [cytosol] -> 7alpha-hydroxycholest-4-en-3-one [boundary] | several | - | - | - Closed in the default model.
Exchange of 7Alpha-Hydroxycholest-4-En-3-One (reversible) | 7alpha-hydroxycholest-4-en-3-one [boundary] -> 7alpha-hydroxycholest-4-en-3-one [extracellular] | several | - | - | -
Exchange of 7Alpha-Hydroxycholest-4-En-3-One | 7alpha-hydroxycholest-4-en-3-one [extracellular] -> 7alpha-hydroxycholest-4-en-3-one [boundary] | several | - | - | -
Sink for 7Alpha, 12Alpha-Dihydroxycholest-4-En-3-One | 7alpha,12alpha-dihydroxycholest-4-en-3-one [cytosol] -> 7alpha,12alpha-dihydroxycholest-4-en-3-one [boundary] | several | - | - | - Closed in the default model.
Exchange of 7Alpha, 12Alpha-Dihydroxycholest-4-En-3-One (reversible) | 7alpha,12alpha-dihydroxycholest-4-en-3-one [boundary] -> 7alpha,12alpha-dihydroxycholest-4-en-3-one [extracellular] | several | - | - | -
Exchange of 7Alpha, 12Alpha-Dihydroxycholest-4-En-3-One | 7alpha,12alpha-dihydroxycholest-4-en-3-one [extracellular] -> 7alpha,12alpha-dihydroxycholest-4-en-3-one [boundary] | several | - | - | -
Sink for 7-Ketolithocholate | 7-Ketolithocholate [cytosol] -> 7-Ketolithocholate [boundary] | several | - | - | - Closed in the default model.
Exchange of 7-Ketolithocholate (reversible) | 7-Ketolithocholate [boundary] -> 7-Ketolithocholate [extracellular] | several | - | - | -
Exchange of 7-Ketolithocholate | 7-Ketolithocholate [extracellular] -> 7-Ketolithocholate [boundary] | several | - | - | -
Sink for Deoxycholate | 3alpha,12alpha-dihydroxy-5beta-cholanate [cytosol] -> 3alpha,12alpha-dihydroxy-5beta-cholanate [boundary] | several | - | - | - Closed in the default model.
Exchange of Deoxycholic Acid (reversible) | 3alpha,12alpha-dihydroxy-5beta-cholanate [boundary] -> 3alpha,12alpha-dihydroxy-5beta-cholanate [extracellular] | several | - | - | -
Exchange of Deoxycholic Acid | 3alpha,12alpha-dihydroxy-5beta-cholanate [extracellular] -> 3alpha,12alpha-dihydroxy-5beta-cholanate [boundary] | several | - | - | -
Sink for Cholestane-3, 7, 12, 24, 25-Pentol | 5beta-cholestane-3alpha,7alpha,12alpha,24s,25-pentol [cytosol] -> 5beta-cholestane-3alpha,7alpha,12alpha,24s,25-pentol [boundary] | several | - | - | - Closed in the default model.
Transport of 5Beta-Cholestane-3Alpha, 7Alpha, 12Alpha, 24S, 25-Pentol, ABC Transport (reversible) | 5beta-cholestane-3alpha,7alpha,12alpha,24s,25-pentol [boundary] -> 5beta-cholestane-3alpha,7alpha,12alpha,24s,25-pentol [extracellular] | several | - | - | -
Transport of 5Beta-Cholestane-3Alpha, 7Alpha, 12Alpha, 24S, 25-Pentol, ABC Transport | 5beta-cholestane-3alpha,7alpha,12alpha,24s,25-pentol [extracellular] -> 5beta-cholestane-3alpha,7alpha,12alpha,24s,25-pentol [boundary] | several | - | - | -
Exchange of Ppi | PPi [extracellular] -> PPi [boundary] | several | - | - | -
Exchange of Ammonia | NH4+ [extracellular] -> NH4+ [boundary] | several | - | - | -
Sink for 3, 4-Dihydroxyphenylacetaldehyde | 3,4-dihydroxyphenylacetaldehyde [cytosol] -> 3,4-dihydroxyphenylacetaldehyde [boundary] | several | - | - | - Closed in the default model.
Demand for  Nitrite | nitrite [cytosol] -> nitrite [boundary] | several | - | - | - Closed in the default model.
Demand for  Gd3,  Lysosomal | GD3 [lysosome] -> GD3 [boundary] | several | - | - | - Closed in the default model.
Exchange/Demand Reaction (reversible) | GD3 [boundary] -> GD3 [extracellular] | several | - | - | -
Exchange/Demand Reaction | GD3 [extracellular] -> GD3 [boundary] | several | - | - | -
Demand for  Gd3,  Golgi | GD3 [Golgi apparatus] -> GD3 [boundary] | several | - | - | - Closed in the default model.
Demand for  Phosphocreatine,  Cytosolic | creatine-phosphate [cytosol] -> creatine-phosphate [boundary] | several | - | - | - Closed in the default model.
Demand for  Sodium,  Peroxisomal | Na+ [peroxisome] -> Na+ [boundary] | several | - | - | - Closed in the default model.
Demand for  Sodium,  Cytosolic | Na+ [cytosol] -> Na+ [boundary] | several | - | - | - Closed in the default model.
Sink_Ser_Gly_Ala_X_Gly, Endoplasmic Reticulum | L-serine [endoplasmic reticulum] -> L-serine [boundary] | several | - | - | - Closed in the default model.
Demand for  HMR biomass renal cancer | biomass [cytosol] -> biomass [boundary] | several | - | - | - Closed in the default model.
(reversible) | biomass [boundary] -> biomass [extracellular] | several | - | - | -
HMR_10024 | biomass [extracellular] -> biomass [boundary] | several | - | - | -
DM_12dhchol(c) | 12-Dehydrocholic acid; 12-Oxodeoxycholic acid; 12oxo-3alpha,7alpha-Dihydroxy-5beta-cholan-24-oic acid [cytosol] -> 12-Dehydrocholic acid; 12-Oxodeoxycholic acid; 12oxo-3alpha,7alpha-Dihydroxy-5beta-cholan-24-oic acid [boundary] | several | - | - | - Closed in the default model.
EX_12dhchol(e) (reversible) | 12-Dehydrocholic acid; 12-Oxodeoxycholic acid; 12oxo-3alpha,7alpha-Dihydroxy-5beta-cholan-24-oic acid [boundary] -> 12-Dehydrocholic acid; 12-Oxodeoxycholic acid; 12oxo-3alpha,7alpha-Dihydroxy-5beta-cholan-24-oic acid [extracellular] | several | - | - | -
EX_12dhchol(e) | 12-Dehydrocholic acid; 12-Oxodeoxycholic acid; 12oxo-3alpha,7alpha-Dihydroxy-5beta-cholan-24-oic acid [extracellular] -> 12-Dehydrocholic acid; 12-Oxodeoxycholic acid; 12oxo-3alpha,7alpha-Dihydroxy-5beta-cholan-24-oic acid [boundary] | several | - | - | -
DM_3dhcdchol(c) | 3-Dehydrochenodeoxychollyc acid; 7oxo-3alpha-hydroxy-5beta-cholan-24-oic acid [cytosol] -> 3-Dehydrochenodeoxychollyc acid; 7oxo-3alpha-hydroxy-5beta-cholan-24-oic acid [boundary] | several | - | - | - Closed in the default model.
EX_3dhcdchol(e) (reversible) | 3-Dehydrochenodeoxychollyc acid; 7oxo-3alpha-hydroxy-5beta-cholan-24-oic acid [boundary] -> 3-Dehydrochenodeoxychollyc acid; 7oxo-3alpha-hydroxy-5beta-cholan-24-oic acid [extracellular] | several | - | - | -
EX_3dhcdchol(e) | 3-Dehydrochenodeoxychollyc acid; 7oxo-3alpha-hydroxy-5beta-cholan-24-oic acid [extracellular] -> 3-Dehydrochenodeoxychollyc acid; 7oxo-3alpha-hydroxy-5beta-cholan-24-oic acid [boundary] | several | - | - | -
DM_3dhchol(c) | 3-Dehydrocholic acid; 3oxo-7alpha,12alpha-Dihydroxy-5beta-cholan-24-oic acid [cytosol] -> 3-Dehydrocholic acid; 3oxo-7alpha,12alpha-Dihydroxy-5beta-cholan-24-oic acid [boundary] | several | - | - | - Closed in the default model.
EX_3dhchol(e) (reversible) | 3-Dehydrocholic acid; 3oxo-7alpha,12alpha-Dihydroxy-5beta-cholan-24-oic acid [boundary] -> 3-Dehydrocholic acid; 3oxo-7alpha,12alpha-Dihydroxy-5beta-cholan-24-oic acid [extracellular] | several | - | - | -
EX_3dhchol(e) | 3-Dehydrocholic acid; 3oxo-7alpha,12alpha-Dihydroxy-5beta-cholan-24-oic acid [extracellular] -> 3-Dehydrocholic acid; 3oxo-7alpha,12alpha-Dihydroxy-5beta-cholan-24-oic acid [boundary] | several | - | - | -
DM_3dhdchol(c) | 3-dehydro-Deoxycholate [cytosol] -> 3-dehydro-Deoxycholate [boundary] | several | - | - | - Closed in the default model.
EX_3dhdchol(e) (reversible) | 3-dehydro-Deoxycholate [boundary] -> 3-dehydro-Deoxycholate [extracellular] | several | - | - | -
EX_3dhdchol(e) | 3-dehydro-Deoxycholate [extracellular] -> 3-dehydro-Deoxycholate [boundary] | several | - | - | -
DM_3dhlchol(c) | 3-dehydro-Lithocholate [cytosol] -> 3-dehydro-Lithocholate [boundary] | several | - | - | - Closed in the default model.
EX_3dhlchol(e) (reversible) | 3-dehydro-Lithocholate [boundary] -> 3-dehydro-Lithocholate [extracellular] | several | - | - | -
EX_3dhlchol(e) | 3-dehydro-Lithocholate [extracellular] -> 3-dehydro-Lithocholate [boundary] | several | - | - | -
DM_7dhcdchol(c) | 7-Dehydrochenodeoxycholic acid; 7oxo-3alpha-hydroxy-5beta-cholan-24-oic acid [cytosol] -> 7-Dehydrochenodeoxycholic acid; 7oxo-3alpha-hydroxy-5beta-cholan-24-oic acid [boundary] | several | - | - | - Closed in the default model.
EX_7dhcdchol(e) (reversible) | 7-Dehydrochenodeoxycholic acid; 7oxo-3alpha-hydroxy-5beta-cholan-24-oic acid [boundary] -> 7-Dehydrochenodeoxycholic acid; 7oxo-3alpha-hydroxy-5beta-cholan-24-oic acid [extracellular] | several | - | - | -
EX_7dhcdchol(e) | 7-Dehydrochenodeoxycholic acid; 7oxo-3alpha-hydroxy-5beta-cholan-24-oic acid [extracellular] -> 7-Dehydrochenodeoxycholic acid; 7oxo-3alpha-hydroxy-5beta-cholan-24-oic acid [boundary] | several | - | - | -
DM_7dhchol(c) | 7-Dehydrocholic acid; 7-Oxodeoxycholic acid; 7oxo-3alpha,12alpha-Dihydroxy-5beta-cholan-24-oic acid [cytosol] -> 7-Dehydrocholic acid; 7-Oxodeoxycholic acid; 7oxo-3alpha,12alpha-Dihydroxy-5beta-cholan-24-oic acid [boundary] | several | - | - | - Closed in the default model.
EX_7dhchol(e) (reversible) | 7-Dehydrocholic acid; 7-Oxodeoxycholic acid; 7oxo-3alpha,12alpha-Dihydroxy-5beta-cholan-24-oic acid [boundary] -> 7-Dehydrocholic acid; 7-Oxodeoxycholic acid; 7oxo-3alpha,12alpha-Dihydroxy-5beta-cholan-24-oic acid [extracellular] | several | - | - | -
EX_7dhchol(e) | 7-Dehydrocholic acid; 7-Oxodeoxycholic acid; 7oxo-3alpha,12alpha-Dihydroxy-5beta-cholan-24-oic acid [extracellular] -> 7-Dehydrocholic acid; 7-Oxodeoxycholic acid; 7oxo-3alpha,12alpha-Dihydroxy-5beta-cholan-24-oic acid [boundary] | several | - | - | -